EMBL GEMs Streptococcus intermedius B196: Citric Acid Cycle
Organism: Streptococcus intermedius B196
4 reactions.
The model file names no subsystems; reactions are grouped by the subsystem or pathway that their identifiers have in BiGG, VMH, KEGG or MetaCyc, so a group may be only a fragment of its pathway.

1. Oxoglutarate dehydrogenase (dihydrolipoamide S-succinyltransferase) (AKGDb), EC 2.3.1.61
   CoA + S Succinyldihydrolipoamide -> Succinyl-CoA + Dihydrolipoamide  (cytosol)

2. Succinyl-CoA synthetase (ADP-forming) (SUCOAS), EC 6.2.1.5
   ATP + CoA + Succinate <-> ADP + Phosphate + Succinyl-CoA  (cytosol)

3. FRD, EC 1.3.5.1
   FADH2 + Fumarate -> FAD + Succinate  (cytosol)

4. Fumarase (FUM), EC 4.2.1.2
   Fumarate + H2O <-> L-Malate  (cytosol)